One subsystem of C_symbiosum (DriesClose/Validation-PaRMMoSaHN), a genome-scale metabolic model of an organism or community that the file does not name: 3 reactions and 11 genes.

1. 1-hydroxyphenazine synthase, EC 2.8.3.10
   H+ + O2 + NADH + phenazine-1-carboxylic acid <-> H2O + CO2 + NAD + 1-hydroxyphenazine  (cytosol)
   Genes: ((NOEMGP_00455 or NOEMGP_02030 or NOEMGP_11000) and (NOEMGP_00485 or NOEMGP_02035 or NOEMGP_10995)) or NOEMGP_08315 or NOEMGP_09935 or NOEMGP_10630 or NOEMGP_10690 or NOEMGP_13935

2. (3S)-citryl-CoA oxaloacetate-lyase (acetyl-CoA-forming), EC 4.1.3.34
   (3S)-Citryl-CoA <-> H+ + Acetyl-CoA + Oxaloacetate  (cytosol)
   Genes: (NOEMGP_00455 or NOEMGP_02030 or NOEMGP_11000) and (NOEMGP_00485 or NOEMGP_02035 or NOEMGP_10995)

3. Acetyl-CoA:citrate CoA-transferase, EC 2.8.3.10
   H+ + Acetyl-CoA + Citrate -> Acetate + (3S)-Citryl-CoA  (cytosol)
   Genes: (NOEMGP_00455 or NOEMGP_02030 or NOEMGP_11000) and (NOEMGP_00485 or NOEMGP_02035 or NOEMGP_10995)

Subsystem: citrate degradation